Arginine and proline metabolism in Numidum massiliense
Subsystem of 1522315.4 (emmamglass/ProbioticsAndWomensHealth), a genome-scale metabolic model of Numidum massiliense. It holds 33 reactions and 45 genes.
The model file names no subsystems; reactions are grouped by the subsystem or pathway that their identifiers have in BiGG, VMH, KEGG or MetaCyc, so a group may be only a fragment of its pathway.
The model names genes by KEGG entries, such as mvq:MYVA_1393. These are probably homologs, not this organism's own genes.

- 4-Guanidinobutanamide + H2O → 4-Guanidinobutanoate + NH3 in the cytosol. 4-Guanidinobutanamide amidohydrolase (EC 3.5.1.4), encoded by mvq:MYVA_1393 or baco:OXB_1528 or mmes:MMSR116_08610 or vei:Veis_0353 or lagg:B0E33_10030 or vil:CFK37_07235.
- N-Methylhydantoin + 2 H2O + ATP → N-Carbamoylsarcosine + ADP + Phosphate + 2 H+ in the cytosol. N-Methylimidazolidine-2,4-dione amidohydrolase (ATP-hydrolysing) (EC 3.5.2.14), encoded by anx:ACH33_10145 or anx:ACH33_10140.
- (2S,4R)-2-amino-4-hydroxypentanedioate + 2-Oxoglutarate ⇌ (2R)-2-hydroxy-4-oxopentanedioate + L-Glutamate in the cytosol. L-erythro-4-Hydroxyglutamate:2-oxoglutarate aminotransferase (EC 2.6.1.1, 2.6.1.23), encoded by keb:GXN75_08865.
- 2-Oxoglutarate + Ornithine ⇌ L-Glutamate5-semialdehyde + L-Glutamate in the cytosol. L-Ornithine:2-oxo-acid aminotransferase (EC 2.6.1.13), encoded by bfd:NCTC4823_01124 or ntr:B0W44_11660.
- Acetyl-CoA + L-Glutamate → N-Acetyl-L-glutamate + CoA + H+ in the cytosol. Amino-Acid N-Acetyltransferase (EC 2.3.1.1), encoded by vsp:VS_1588 or ntr:B0W44_16310.
- L-Glutamate + N-Acetylornithine ⇌ Ornithine + N-Acetyl-L-glutamate in the cytosol. 2-N-acetyl-L-ornithine:L-glutamate N-acetyltransferase (EC 2.3.1.35), encoded by ntr:B0W44_16310.
- Ornithine + Carbamoylphosphate → Citrulline + Phosphate + H+ in the cytosol. Carbamoyl-phosphate:L-ornithine carbamoyltransferase (EC 2.1.3.3), encoded by ntr:B0W44_16285.
- Ornithine → L-Proline + NH3 in the cytosol. L-Ornithine Ammonia-Lyase (Cyclizing; L-Proline-Forming) (EC 4.3.1.12), encoded by bko:CKF48_11570 or raq:Rahaq2_2423.
- L-Proline + NADP ⇌ 1-Pyrroline-5-carboxylate + NADPH + 2 H+ in the cytosol. 1-pyrroline-5-carboxylate reductase (EC 1.5.1.2), encoded by mbg:BN140_2045 or fpla:A4U99_07255 or aka:TKWG_11425 or ntr:B0W44_03700.
- NAD + L-Proline ⇌ NADH + 2 H+ + 1-Pyrroline-5-carboxylate in the cytosol. 1-pyrroline-5-carboxylate reductase (EC 1.5.1.2), encoded by mbg:BN140_2045 or fpla:A4U99_07255 or aka:TKWG_11425 or ntr:B0W44_03700.
- L-Proline → D-Proline in the cytosol. Proline Racemase (EC 5.1.1.4), encoded by bkw:BkAM31D_21850.
- 5-Aminopentanoate + (R)-Lipoic acid ⇌ Dihydrolipoate + D-Proline in the cytosol. 5-Aminopentanoate:lipoate oxidoreductase (cyclizing) (EC 1.21.4.1), encoded by ntr:B0W44_08540 or tep:TepRe1_0280.
- Ornithine + H+ → CO2 + Putrescine in the cytosol. Ornithine Decarboxylase (EC 4.1.1.17), encoded by nsh:GXM_10276.
- Putrescine + Acetyl-CoA → N-Acetylputrescine + CoA + H+ in the cytosol. Acetyl-Coa:Putrescine N-Acetyltransferase (EC 2.3.1.57), encoded by bgy:BGLY_2502 or cbei:LF65_00011 or bby:CY96_22990 or blh:BaLi_c23370.
- H2O + L-Arginine ⇌ Ornithine + Urea in the cytosol. ARGINASE-RXN (EC 3.5.3.1), encoded by ntr:B0W44_01140.
- ATP + Urea + H2CO3 ⇌ ADP + Phosphate + H+ + Allophanate in the cytosol. Urea:carbon-dioxide ligase (ADP-forming) (EC 6.3.4.6), encoded by htq:FRZ44_06530.
- Allophanate + H2O + 3 H+ → 2 CO2 + 2 NH3 in the cytosol. Urea-1-carboxylate amidohydrolase (EC 3.5.1.54), encoded by rru:Rru_A1505 or ndp:E2C04_14660.
- ATP + N-Acetyl-L-glutamate ⇌ ADP + n-acetylglutamyl-phosphate in the cytosol. ACETYLGLUTKIN-RXN (EC 2.7.2.8), encoded by ntr:B0W44_16305.
- n-acetylglutamyl-phosphate + NADPH + H+ ⇌ 2-Acetamido-5-oxopentanoate + NADP + Phosphate in the cytosol. N-Acetyl-G-Glutamyl-Phosphate Reductase, Irreversible, Mitochondrial (EC 1.2.1.38), encoded by ntr:B0W44_16315.
- N-Acetylornithine + 2-Oxoglutarate ⇌ L-Glutamate + 2-Acetamido-5-oxopentanoate in the cytosol. 2-N-acetyl-L-ornithine:2-oxoglutarate 5-aminotransferase (EC 2.6.1.11), encoded by pprt:ET464_16775.
- H2O + NAD + L-Glutamate5-semialdehyde ⇌ NADH + L-Glutamate + 2 H+ in the cytosol. L-Glutamate 5-semialdehyde:NAD+ oxidoreductase (EC 1.2.1.88, 1.5.1.12), encoded by ntr:B0W44_12935 or pbs:Plabr_2626.
- ATP + L-Glutamate ⇌ ADP + L-Glutamyl 5-phosphate in the cytosol. ATP-L-glutamate 5-phosphotransferase (EC 2.7.2.11), encoded by ntr:B0W44_02355.
- L-Glutamyl 5-phosphate + NADPH + H+ → NADP + Phosphate + L-Glutamate5-semialdehyde in the cytosol. Glutamate-5-Semialdehyde Dehydrogenase, Glyoxysome (EC 1.2.1.41), encoded by ntr:B0W44_03695.
- trans-4-Hydroxy-L-proline + NAD ⇌ 3-Hydroxy-L-1-pyrroline-5-carboxylate + NADH + 2 H+ in the cytosol. HPROa (EC 1.5.1.2), encoded by mbg:BN140_2045 or fpla:A4U99_07255 or aka:TKWG_11425 or ntr:B0W44_03700.
- NADP + trans-4-Hydroxy-L-proline ⇌ NADPH + 2 H+ + 3-Hydroxy-L-1-pyrroline-5-carboxylate in the cytosol. L-hydroxyproline dehydrogenase (NADP) (EC 1.5.1.2), encoded by mbg:BN140_2045 or fpla:A4U99_07255 or aka:TKWG_11425 or ntr:B0W44_03700.
- N4-Acetylaminobutanal + H2O + NAD ⇌ 4-Acetamidobutanoate + NADH + 2 H+ in the cytosol. N4-Acetylaminobutanal:NAD+ oxidoreductase (EC 1.2.1.3), encoded by anx:ACH33_13110 or vig:BKP57_16000.
- 4-Aminobutanal + H2O + NADP ⇌ GABA + NADPH + 2 H+ in the cytosol. 4-Aminobutyraldehyde:NAD+ oxidoreductase (EC 1.2.1.3), encoded by anx:ACH33_13110 or vig:BKP57_16000.
- H2O + NAD + 4-Aminobutanal ⇌ NADH + 2 H+ + GABA in the cytosol. 1-pyrroline dehydrogenase (EC 1.2.1.-, 1.2.1.19, 1.2.1.3), encoded by anx:ACH33_13110 or vig:BKP57_16000.
- L-Arginine + H+ ⇌ CO2 + Agmatine in the cytosol. ARGDC (EC 4.1.1.19), encoded by keb:GXN75_11380.
- Agmatine + H2O → Urea + Putrescine in the cytosol. Agmatinase (EC 3.5.3.11), encoded by pchi:PC41400_29445.
- ATP + Creatine ⇌ Phosphocreatine + ADP + H+ in the cytosol. ATP:creatine N-phosphotransferase (EC 2.7.3.2), encoded by opr:Ocepr_1794.
- D-Aspartate + 4-Hydroxy-2-oxoglutarate ⇌ Oxaloacetate + 4-Hydroxy-L-glutamate in the cytosol. D-Aspartate:2-oxoglutarate aminotransferase (EC 2.6.1.21), encoded by ntr:B0W44_13200.
- 4-Hydroxy-L-glutamate + NADH + 2 H+ ⇌ L-4-Hydroxyglutamatesemialdehyde + H2O + NAD in the cytosol. L-erythro-4-Hydroxyglutamate:NAD+ oxidoreductase (EC 1.5.1.12, 1.5.99.8), encoded by ntr:B0W44_12935 or pbs:Plabr_2626.

Genes: mvq:MYVA_1393, baco:OXB_1528, mmes:MMSR116_08610, vei:Veis_0353, lagg:B0E33_10030, vil:CFK37_07235, anx:ACH33_10145, anx:ACH33_10140, bgy:BGLY_2502, cbei:LF65_00011, bby:CY96_22990, blh:BaLi_c23370, rru:Rru_A1505, ndp:E2C04_14660, keb:GXN75_08865, ntr:B0W44_16285, bfd:NCTC4823_01124, ntr:B0W44_11660, mbg:BN140_2045, fpla:A4U99_07255, aka:TKWG_11425, ntr:B0W44_03700, bkw:BkAM31D_21850, anx:ACH33_13110, vig:BKP57_16000, bko:CKF48_11570, raq:Rahaq2_2423, pchi:PC41400_29445, nsh:GXM_10276, vsp:VS_1588, ntr:B0W44_16310, ntr:B0W44_01140, ntr:B0W44_16315, ntr:B0W44_12935, pbs:Plabr_2626, keb:GXN75_11380, opr:Ocepr_1794, htq:FRZ44_06530, ntr:B0W44_08540, tep:TepRe1_0280, pprt:ET464_16775, ntr:B0W44_03695, ntr:B0W44_13200, ntr:B0W44_16305, ntr:B0W44_02355